Cardiolipin Biosynthesis CL(18:1(9Z)/18:1(11Z)/22:5(7Z,10Z,13Z,16Z,19Z)/18:1(11Z)) (SMP0070920, PW071936)

Organism: Mus musculus
Category: Metabolic

Reactions and transport:
1. NADH + Dihydroxyacetone phosphate + Hydrogen Ion => NAD + Glycerol 3-phosphate; catalysed by Glycerol-3-phosphate dehydrogenase [NAD(+)], cytoplasmic (Gpd1)
2. Oleoyl-CoA + Glycerol 3-phosphate => Coenzyme A + LPA(18:1(9Z)/0:0); catalysed by Glycerol-3-phosphate acyltransferase 1, mitochondrial (Gpam)
3. LPA(18:1(9Z)/0:0) + cis-Vaccenoyl-CoA => Coenzyme A + PA(18:1(9Z)/18:1(11Z)); catalysed by 1-acyl-sn-glycerol-3-phosphate acyltransferase epsilon (Agpat5)
4. Transport: PA(18:1(9Z)/18:1(11Z)) [Mitochondrial Outer Membrane] => PA(18:1(9Z)/18:1(11Z)) [Mitochondrial Inner Membrane]
5. Cytidine triphosphate + PA(18:1(9Z)/18:1(11Z)) => CDP-DG(18:1(9Z)/18:1(11Z)) + Pyrophosphate; catalysed by Phosphatidate cytidylyltransferase 2 (Cds2); EC 2.7.7.41
6. CDP-DG(18:1(9Z)/18:1(11Z)) + Glycerol 3-phosphate => Cytidine monophosphate + PGP(18:1(9Z)/18:1(11Z)); catalysed by CDP-diacylglycerol--glycerol-3-phosphate 3-phosphatidyltransferase, mitochondrial (Pgs1); EC 2.7.8.5
7. Water + PGP(18:1(9Z)/18:1(11Z)) => PG(18:1(9Z)/18:1(11Z)) + Phosphate; catalysed by Phosphatidylglycerophosphatase and protein-tyrosine phosphatase 1 (Ptpmt1)
8. CDP-DG(22:5(7Z,10Z,13Z,16Z,19Z)/18:1(11Z)) + PG(18:1(9Z)/18:1(11Z)) => CL(18:1(9Z)/18:1(11Z)/22:5(7Z,10Z,13Z,16Z,19Z)/18:1(11Z)) + Cytidine monophosphate; catalysed by Cardiolipin synthase (CMP-forming) (Crls1)

Linked pathways:
Glycolysis via Dihydroxyacetone phosphate

Proteins:
Glycerol-3-phosphate acyltransferase 1, mitochondrial (Gpam, Q61586); Phosphatidylglycerophosphatase and protein-tyrosine phosphatase 1 (Ptpmt1, Q66GT5); CDP-diacylglycerol--glycerol-3-phosphate 3-phosphatidyltransferase, mitochondrial (Pgs1, Q8BHF7); Phosphatidate cytidylyltransferase 2 (Cds2, Q99L43); 1-acyl-sn-glycerol-3-phosphate acyltransferase epsilon (Agpat5, Q9D1E8); Cardiolipin synthase (CMP-forming) (Crls1, Q80ZM8); Glycerol-3-phosphate dehydrogenase [NAD(+)], cytoplasmic (Gpd1, P13707)

Metabolites:
CDP-DG(18:1(9Z)/18:1(11Z)); CDP-DG(22:5(7Z,10Z,13Z,16Z,19Z)/18:1(11Z)); CL(18:1(9Z)/18:1(11Z)/22:5(7Z,10Z,13Z,16Z,19Z)/18:1(11Z)); Coenzyme A; Cytidine monophosphate; Cytidine triphosphate; Dihydroxyacetone phosphate; Glycerol 3-phosphate; Hydrogen Ion; LPA(18:1(9Z)/0:0); NAD; NADH; Oleoyl-CoA; PA(18:1(9Z)/18:1(11Z)); PG(18:1(9Z)/18:1(11Z)); PGP(18:1(9Z)/18:1(11Z)); Phosphate; Pyrophosphate; Water; cis-Vaccenoyl-CoA

Description:
Cardiolipin (CL) is an important component of the inner mitochondrial membrane where it constitutes about 20% of the total lipid composition. It is essential for the optimal function of numerous enzymes that are involved in mitochondrial energy metabolism (Wikipedia). Cardiolipin biosynthesis occurs mainly in the mitochondria, but there also exists an alternative synthesis route for CDP-diacylglycerol that takes place in the endoplasmic reticulum. This second route may supplement this pathway. All membrane-localized enzymes are coloured dark green in the image. First, dihydroxyacetone phosphate (or glycerone phosphate) from glycolysis is used by the cytosolic enzyme glycerol-3-phosphate dehydrogenase [NAD(+)] to synthesize sn-glycerol 3-phosphate. Second, the mitochondrial outer membrane enzyme glycerol-3-phosphate acyltransferase esterifies an acyl-group to the sn-1 position of sn-glycerol 3-phosphate to form 1-acyl-sn-glycerol 3-phosphate (lysophosphatidic acid or LPA). Third, the enzyme 1-acyl-sn-glycerol-3-phosphate acyltransferase converts LPA into phosphatidic acid (PA or 1,2-diacyl-sn-glycerol 3-phosphate) by esterifying an acyl-group to the sn-2 position of the glycerol backbone. PA is then transferred to the inner mitochondrial membrane to continue cardiolipin synthesis. Fourth, magnesium-dependent phosphatidate cytidylyltransferase catalyzes the conversion of PA into CDP-diacylglycerol. Fifth, CDP-diacylglycerol--glycerol-3-phosphate 3-phosphatidyltransferase synthesizes phosphatidylglycerophosphate (PGP). Sixth, phosphatidylglycerophosphatase and protein-tyrosine phosphatase dephosphorylates PGP to form phosphatidylglycerol (PG). Last, cardiolipin synthase catalyzes the synthesis of cardiolipin by transferring a phosphatidyl group from a second CDP-diacylglycerol to PG. It requires a divalent metal cation cofactor.